One subsystem of Gut microbiome atlas model msp_0103, a genome-scale metabolic model of [Clostridium] innocuum (metagenomic species pangenome msp_0103): 20 reactions.
The model file names no subsystems; reactions are grouped by the subsystem or pathway that their identifiers have in BiGG, VMH, KEGG or MetaCyc, so a group may be only a fragment of its pathway.

reaction | equation | compartment | EC | gene rule | PMID
Hexosaminidase | H2O + Chitobiose => 2 N-Acetyl-D-glucosamine | cytosol | 3.2.1.52 | - | -
ATP:N-acetyl-D-glucosamine 6-phosphotransferase | ATP + N-Acetyl-D-glucosamine => ADP + N-Acetyl-D-glucosamine 6-phosphate | cytosol | 2.7.1.59 | - | -
N-Acetyl-D-glucosamine-6-phosphate amidohydrolase | H2O + N-Acetyl-D-glucosamine 6-phosphate => Acetate + D-Glucosamine phosphate | cytosol | 3.5.1.25 | - | -
D-Glucosamine-6-phosphate ketol-isomerase(deaminating) | H2O + D-Glucosamine phosphate <=> NH3 + D-fructose-6-phosphate | cytosol | 3.5.99.6 | - | -
D-Glucosamine 1-phosphate 1,6-phosphomutase | D-Glucosamine1-phosphate <=> D-Glucosamine phosphate | cytosol | 5.4.2.10, 5.4.2.2 | - | -
N-Acetyl-D-glucosamine 6-phosphate 2-epimerase | N-Acetyl-D-glucosamine 6-phosphate <=> N-Acetylmannosamine 6-phosphate | cytosol | 5.1.3.9 | - | -
Protein-N(pai)-phosphohistidine:sugar N(pai)-phosphotransferase | H+ + N-Acetyl-D-glucosamine + Protein N-pros-phosphohistidine => N-Acetyl-D-glucosamine 6-phosphate + Protein histidine | cytosol | 2.7.1.69 | - | -
Protein-N(pai)-phosphohistidine:sugar N(pai)-phosphotransferase | N-Acetylmuramate + Protein N-pros-phosphohistidine <=> Protein histidine + MurNAc 6-phosphate | cytosol | 2.7.1.69 | - | -
N-acetylmuramate 6-phosphate hydrolase | H2O + MurNAc 6-phosphate => D-Lactate + N-Acetyl-D-glucosamine 6-phosphate | cytosol | 4.2.1.126 | - | -
ATP:D-glucosamine phosphotransferase | ATP + GLUM => ADP + D-Glucosamine phosphate | cytosol | 2.7.1.1, 2.7.1.8 | - | -
CDPglucose 4,6-hydro-lyase | CDP-glucose => H2O + CDP-4-dehydro-6-deoxy-D-glucose | cytosol | 4.2.1.45 | - | -
Acetyl-CoA:D-glucosamine-1-phosphate N-acetyltransferase | Acetyl-CoA + D-Glucosamine1-phosphate => CoA + H+ + N-Acetyl-D-glucosamine1-phosphate | cytosol | 2.3.1.157, 2.3.1.4 | - | -
UTP:N-acetyl-alpha-D-glucosamine-1-phosphate uridylyltransferase | UTP + N-Acetyl-D-glucosamine1-phosphate <=> PPi + UDP-N-acetylglucosamine | cytosol | 2.7.7.23 | - | -
UDP-N-acetyl-D-glucosamine 2-epimerase | UDP-N-acetylglucosamine <=> UDP-N-acetyl-D-mannosamine | cytosol | 5.1.3.14 | - | -
rxn01953 | H2O + UDP-N-acetyl-D-mannosamine => UDP + N-Acetyl-D-mannosamine | cytosol | 3.1.4.-, 5.1.3.14 | - | -
Phosphoenolpyruvate:UDP-N-acetyl-D-glucosamine | UDP-N-acetylglucosamine + Phosphoenolpyruvate <=> Phosphate + H+ + UDP-N-acetylglucosamine enolpyruvate | cytosol | 2.5.1.7 | - | -
UDP-N-acetylmuramate:NADP+ oxidoreductase | NADH + H+ + UDP-N-acetylglucosamine enolpyruvate => NAD + UDP-MurNAc | cytosol | 1.1.1.158 | - | -
UDP-N-acetylmuramate:NADP+ oxidoreductase | NADPH + H+ + UDP-N-acetylglucosamine enolpyruvate => NADP + UDP-MurNAc | cytosol | 1.1.1.158 | - | -
rxn04703 | H2O + 2 NAD + UDP-N-acetyl-D-galactosamine => 2 NADH + 3 H+ + UDP-N-acetyl-D-galactosaminuronic acid | cytosol | 1.1.1.- | - | -
rxn07476 | Undecaprenylphosphate + UDP-L-Ara4FN <=> UDP + Undecaprenyl phosphate alpha-L-Ara4FN | cytosol | 2.7.8.- | - | -

Subsystem: Amino sugar and nucleotide sugar metabolism